Aminosugar metabolism in Escherichia coli DEC2D
Subsystem of AGORA2 Escherichia coli DEC2D, a genome-scale metabolic model of Escherichia coli DEC2D, version 2.01. It holds 18 reactions and 30 genes.

1. N-Acetylneuraminate lyase (ACNML), EC 4.1.3.3
   N-acetylneuraminate → N-acetyl-D-mannosamine + Pyruvate  (cytosol)
   Genes: (WP_000224709.1 or BE94_RS05730) or (BE94_RS05730 or WP_000224709.1)

2. N-Acetyl-D-Mannosamine Kinase (AMANK), EC 2.7.1.60
   N-acetyl-D-mannosamine + ATP → N-acetyl-D-mannosamine 6-phosphate(2-) + ADP + H+  (cytosol)
   Genes: WP_000209053.1 or BE94_RS05745

3. N-acetylmannosamine 6-phosphate epimerase (AMANAPEr), EC 5.1.3.9
   N-acetyl-D-mannosamine 6-phosphate(2-) ⇌ N-acetyl-D-glucosamine 6-phosphate(2-)  (cytosol)
   Genes: BE94_RS05740

4. Phosphoacetylglucosamine Mutase (ACGAMPM), EC 5.4.2.3
   N-acetyl-D-glucosamine 6-phosphate(2-) ⇌ N-Acetyl-D-glucosamine 1-phosphate  (cytosol)
   Genes: WP_000816471.1 or WP_000090650.1 or BE94_RS22270

5. UDP-N-Acetylglucosamine Diphosphorylase (UAGDP), EC 2.7.7.23
   N-Acetyl-D-glucosamine 1-phosphate + H+ + UTP → Diphosphate + UDP-N-acetyl-alpha-D-glucosamine(2-)  (cytosol)
   Genes: 868141.3.4462_5_4.peg

6. UDP-N-acetylglucosamine 2-epimerase (UAG2E), EC 5.1.3.14
   UDP-N-acetyl-alpha-D-glucosamine(2-) ⇌ UDP-N-acetyl-D-mannosamine  (cytosol)
   Genes: BE94_RS02840

7. UDP-N-acetyl-D-mannosamine oxidoreductase (UACMAMO), EC 1.1.1.336
   H2O + 2 NAD+ + UDP-N-acetyl-D-mannosamine → 3 H+ + 2 NADH + UDP-N-acetyl-D-mannosaminouronate  (cytosol)
   Genes: WP_000006612.1 or BE94_RS02835

8. UDP-N-acetyl-D-glucosamine 2-epimerase (Hydrolysis) (UAG2EMA), EC 3.2.1.183, 5.1.3.14, 5.1.3.7
   H2O + UDP-N-acetyl-alpha-D-glucosamine(2-) ⇌ N-acetyl-D-mannosamine + H+ + UDP  (cytosol)
   Genes: BE94_RS02840

9. N-Acetyl-D-mannosamine 6-phosphate hydrolase (AMAPH)
   N-acetyl-D-mannosamine + phosphate ⇌ N-acetyl-D-mannosamine 6-phosphate(2-) + H2O  (cytosol)
   Genes: WP_001298457.1

10. UDP-N-Acetylglucosamine 4-Epimerase (UAG4E), EC 5.1.3.7
   UDP-N-acetyl-alpha-D-glucosamine(2-) ⇌ UDP-N-acetyl-D-galactosamine(2-)  (cytosol)
   Genes: BE94_RS18850 or (BE94_RS18850 or WP_001265446.1 or BE94_RS11645)

11. UDP-N-acetylglucosamine acyltransferase (UAGAAT), EC 2.3.1.129
   (R)-3-Hydroxytetradecanoyl-[acyl-carrier protein] + UDP-N-acetyl-alpha-D-glucosamine(2-) ⇌ acyl carrier protein + UDP-3-O-(3-hydroxytetradecanoyl)-N-acetylglucosamine  (cytosol)
   Genes: BE94_RS21280 or WP_000565966.1

12. UDP-N-acetylglucosamine 1-carboxyvinyltransferase (EC 2.5.1.7) (UAGCVT_r)
   Phosphoenolpyruvate + UDP-N-acetyl-alpha-D-glucosamine(2-) ⇌ phosphate + UDP-N-acetyl-3-O-(1-carboxyvinyl)-D-glucosamine  (cytosol)
   Genes: BE94_RS05870 or WP_000357259.1

13. N-Acetylglucosamine-6-Phosphate Deacetylase (AGDC), EC 3.5.1.25
   N-acetyl-D-glucosamine 6-phosphate(2-) + H2O → Acetate + D-Glucosamine 6-phosphate  (cytosol)
   Genes: WP_000271154.1 or WP_001339975.1 or BE94_RS19260

14. Glucosamine-6-Phosphate Deaminase (G6PDA), EC 3.5.99.6
   D-Glucosamine 6-phosphate + H2O → D-Fructose 6-phosphate + Ammonium  (cytosol)
   Genes: WP_000766886.1 or BE94_RS19255 or WP_001237072.1

15. Glutamine-Fructose-6-Phosphate Transaminase (GF6PTA), EC 2.6.1.16
   D-Fructose 6-phosphate + L-glutamine → D-Glucosamine 6-phosphate + L-glutamate  (cytosol)
   Genes: 868141.3.4461.peg

16. Hexosaminidase (AHEXASE3), EC 3.2.1.52
   N,N-diacetylchitobiose + H2O ⇌ 2 N-acetyl-D-glucosamine  (cytosol)
   Genes: WP_000529298.1

17. UDPglucosamine 4-epimerase (G4E)
   UDP-glucosamine ⇌ UDP-galactosamine  (cytosol)
   Genes: BE94_RS18850 or WP_001265446.1 or BE94_RS11645

18. Hexokinase (D-Glucosamine:ATP) (HEX10), EC 2.7.1.1, 2.7.1.8
   ATP + D-Glucosamine → ADP + D-Glucosamine 6-phosphate + H+  (cytosol)
   Genes: WP_001207098.1 or BE94_RS10950

Genes: WP_000816471.1, WP_000090650.1, BE94_RS22270, WP_000224709.1, BE94_RS05730, WP_000271154.1, WP_001339975.1, BE94_RS19260, WP_000529298.1, BE94_RS05740, WP_000209053.1, BE94_RS05745, WP_001298457.1, BE94_RS18850, WP_001265446.1, BE94_RS11645, WP_000766886.1, BE94_RS19255, WP_001237072.1, 868141.3.4461.peg, WP_001207098.1, BE94_RS10950, WP_000006612.1, BE94_RS02835, BE94_RS02840, BE94_RS21280, WP_000565966.1, BE94_RS05870, WP_000357259.1, 868141.3.4462_5_4.peg